PJ (cumbof/muODE): glycine betaine degradation I
Organism: an organism or community that the file does not name
3 reactions and 1 gene.

reaction | equation | compartment | EC | gene rule | PMID
rxn44493_c0: 2-iminopropanoate deaminase | H2O + 2-iminiopropanoate -> Pyruvate + NH3 | cytosol | 3.5.99.10 | - | -
rxn00692_c0: 5,10-Methylenetetrahydrofolate:glycine hydroxymethyltransferase | H2O + Glycine + 5-10-Methylenetetrahydrofolate <-> L-Serine + Tetrahydrofolate | cytosol | 2.1.2.1 | CP102285_1_1349 | -
rxn15964_c0: 5,10-methylenetetrahydromethanopterin:glycine hydroxymethyltransferase | L-Serine + H4MPT -> H2O + Glycine + 5,10-Methylenetetrahydromethanopterin | cytosol | 2.1.2.1 | CP102285_1_1349 | - Closed in the default model.